Mycobacterium_fortuitum_subsp_fortuitum_DSM_46621 (opencobra/cobratoolbox): Vitamin B6 metabolism
Organism: Mycolicibacterium fortuitum
12 reactions and 11 genes.

reaction | equation | compartment | EC | gene rule | PMID
Erythrose 4-phosphate dehydrogenase | Water + Nicotinamide adenine dinucleotide + D-Erythrose 4-phosphate <=> Nicotinamide adenine dinucleotide - reduced + 2 proton + 4-Phospho-D-erythronate | cytosol | 1.2.1.72 | 1214102.3.peg.1042 | -
Erythronate 4-phosphate (4per) dehydrogenase | Nicotinamide adenine dinucleotide + 4-Phospho-D-erythronate <=> Nicotinamide adenine dinucleotide - reduced + proton + 2-Oxo-3-hydroxy-4-phosphobutanoate | cytosol | 1.1.1.290 | 1214102.3.peg.1693 or 1214102.3.peg.4711 or 1214102.3.peg.480 or 1214102.3.peg.4861 | -
O-Phospho-4-hydroxy-L-threonine:2-oxoglutarate aminotransferase | L-glutamate(1-) + 2-Oxo-3-hydroxy-4-phosphobutanoate <=> O-Phospho-4-hydroxy-L-threonine + 2-Oxoglutarate | cytosol | 2.6.1.52 | 1214102.3.peg.2815 | -
4-Hydroxy-L-threonine synthase | Water + O-Phospho-4-hydroxy-L-threonine => 4-Hydroxy-L-threonine + hydrogenphosphate | cytosol | 4.2.3, 4.2.3.1 | g.25575.CDS.5643 | -
Pyridoxine 5-phosphate synthase | Nicotinamide adenine dinucleotide + O-Phospho-4-hydroxy-L-threonine + 1-deoxy-D-xylulose 5-phosphate => Nicotinamide adenine dinucleotide - reduced + proton + 2 Water + carbon dioxide + hydrogenphosphate + Pyridoxine 5'-phosphate | cytosol | - | - | -
pyridoxine 5'-phosphate oxidase | O2 + Pyridoxine 5'-phosphate => Hydrogen peroxide + Pyridoxal 5'-phosphate | cytosol | - | g.25575.CDS.4175 | -
pyridoxine 5-phosphate oxidase (anaerboic | Nicotinamide adenine dinucleotide + Pyridoxine 5'-phosphate => Nicotinamide adenine dinucleotide - reduced + proton + Pyridoxal 5'-phosphate | cytosol | - | 1214102.3.peg.4486 | -
Pyridoxine biosynthesis glutamine amidotransferase | L-glutamine + D-ribulose 5-phosphate(2-) + Glyceraldehyde 3-phosphate => proton + 3 Water + hydrogenphosphate + L-glutamate(1-) + Pyridoxal 5'-phosphate | cytosol | - | 1214102.3.peg.1451 | -
pyridoxamine kinase | ATP + Pyridoxamine => proton + ADP + Pyridoxamine 5'-phosphate | cytosol | 2.7.1.35 | g.25575.CDS.5318 | -
pyridoxamine 5'-phosphate oxidase | O2 + Water + Pyridoxamine 5'-phosphate => Ammonium + Hydrogen peroxide + Pyridoxal 5'-phosphate | cytosol | - | 1214102.3.peg.4486 | -
pyridoxal kinase | ATP + Pyridoxal => proton + ADP + Pyridoxal 5'-phosphate | cytosol | 2.7.1.35 | g.25575.CDS.5318 | -
pyridoxine kinase | ATP + Pyridoxine => proton + ADP + Pyridoxine 5'-phosphate | cytosol | 2.7.1.35 | g.25575.CDS.5318 | -